# Cardiolipin Biosynthesis CL(8:0/19:0/25:0/a-25:0) (SMP0245275)

Organism: Homo sapiens
Category: Metabolite Pathway / Metabolic

## Summary
Cardiolipin (CL) is an important component of the inner mitochondrial membrane where it constitutes about 20% of the total lipid composition. It is essential for the optimal function of numerous enzymes that are involved in mitochondrial energy metabolism (Wikipedia). Cardiolipin biosynthesis occurs mainly in the mitochondria, but there also exists an alternative synthesis route for CDP-diacylglycerol that takes place in the endoplasmic reticulum. This second route may supplement this pathway. All membrane-localized enzymes are coloured dark green in the image. First, dihydroxyacetone phosphate (or glycerone phosphate) from glycolysis is used by the cytosolic enzyme glycerol-3-phosphate dehydrogenase [NAD(+)] to synthesize sn-glycerol 3-phosphate. Second, the mitochondrial outer membrane enzyme glycerol-3-phosphate acyltransferase esterifies an acyl-group to the sn-1 position of sn-glycerol 3-phosphate to form 1-acyl-sn-glycerol 3-phosphate (lysophosphatidic acid or LPA). Third, the enzyme 1-acyl-sn-glycerol-3-phosphate acyltransferase converts LPA into phosphatidic acid (PA or 1,2-diacyl-sn-glycerol 3-phosphate) by esterifying an acyl-group to the sn-2 position of the glycerol backbone. PA is then transferred to the inner mitochondrial membrane to continue cardiolipin synthesis. Fourth, magnesium-dependent phosphatidate cytidylyltransferase catalyzes the conversion of PA into CDP-diacylglycerol. Fifth, CDP-diacylglycerol--glycerol-3-phosphate 3-phosphatidyltransferase synthesizes phosphatidylglycerophosphate (PGP). Sixth, phosphatidylglycerophosphatase and protein-tyrosine phosphatase dephosphorylates PGP to form phosphatidylglycerol (PG). Last, cardiolipin synthase catalyzes the synthesis of cardiolipin by transferring a phosphatidyl group from a second CDP-diacylglycerol to PG. It requires a divalent metal cation cofactor.

## Reactions among these elements
1. Dihydroxyacetone phosphate + NADH => Glycerol 3-phosphate + NAD; enzyme: Glycerol-3-phosphate dehydrogenase [NAD(+)], cytoplasmic (GPD1)
2. Octanoyl-CoA + Glycerol 3-phosphate => Coenzyme A + LysoPA(8:0/0:0); enzyme: Glycerol-3-phosphate acyltransferase (GPAM)
3. LysoPA(8:0/0:0) + Nonadecanoyl-CoA => Coenzyme A + PA(8:0/19:0); enzyme: 1-Acyl-sn-glycerol-3-phosphate acyltransferase epsilon

## Proteins
Glycerol-3-phosphate dehydrogenase [NAD(+)], cytoplasmic (GPD1, P21695); 1-Acyl-sn-glycerol-3-phosphate acyltransferase epsilon (AGPAT5, Q9NUQ2); Phosphatidate cytidylyltransferase 2 (CDS2, O95674); CDP-diacylglycerol--glycerol-3-phosphate 3-phosphatidyltransferase, mitochondrial (PGS1, Q32NB8); Phosphatidylglycerophosphatase and protein-tyrosine phosphatase 1 (PTPMT1, Q8WUK0); Cardiolipin synthase (CRLS1, Q9UJA2); Glycerol-3-phosphate acyltransferase

## Genes in the diagram
GPAM

## Metabolites
Coenzyme A; Cytidine monophosphate; Cytidine triphosphate; Dihydroxyacetone phosphate; Glycerol 3-phosphate; Hydrogen Ion; LysoPA(8:0/0:0); NAD; NADH; Nonadecanoyl-CoA; Octanoyl-CoA; PA(8:0/19:0); PG(16:0/16:0); Phosphate; Pyrophosphate; Water

## References
PMID 16678169, PMID 21173190, PMID 22409430, PMID 18238778, PMID 16460752, PMID 24549054, PMID 7772607, PMID 14702039, PMID 17974005